Cardiolipin Biosynthesis CL(a-13:0/i-15:0/i-24:0/i-13:0)[rac] (SMP0399895)

Organism: Homo sapiens
Category: Metabolite Pathway / Metabolic

Description:
Cardiolipin (CL) is an important component of the inner mitochondrial membrane where it constitutes about 20% of the total lipid composition. It is essential for the optimal function of numerous enzymes that are involved in mitochondrial energy metabolism (Wikipedia). Cardiolipin biosynthesis occurs mainly in the mitochondria, but there also exists an alternative synthesis route for CDP-diacylglycerol that takes place in the endoplasmic reticulum. This second route may supplement this pathway. All membrane-localized enzymes are coloured dark green in the image. First, dihydroxyacetone phosphate (or glycerone phosphate) from glycolysis is used by the cytosolic enzyme glycerol-3-phosphate dehydrogenase [NAD(+)] to synthesize sn-glycerol 3-phosphate. Second, the mitochondrial outer membrane enzyme glycerol-3-phosphate acyltransferase esterifies an acyl-group to the sn-1 position of sn-glycerol 3-phosphate to form 1-acyl-sn-glycerol 3-phosphate (lysophosphatidic acid or LPA). Third, the enzyme 1-acyl-sn-glycerol-3-phosphate acyltransferase converts LPA into phosphatidic acid (PA or 1,2-diacyl-sn-glycerol 3-phosphate) by esterifying an acyl-group to the sn-2 position of the glycerol backbone. PA is then transferred to the inner mitochondrial membrane to continue cardiolipin synthesis. Fourth, magnesium-dependent phosphatidate cytidylyltransferase catalyzes the conversion of PA into CDP-diacylglycerol. Fifth, CDP-diacylglycerol--glycerol-3-phosphate 3-phosphatidyltransferase synthesizes phosphatidylglycerophosphate (PGP). Sixth, phosphatidylglycerophosphatase and protein-tyrosine phosphatase dephosphorylates PGP to form phosphatidylglycerol (PG). Last, cardiolipin synthase catalyzes the synthesis of cardiolipin by transferring a phosphatidyl group from a second CDP-diacylglycerol to PG. It requires a divalent metal cation cofactor.

Reactions among these elements:
1. Dihydroxyacetone phosphate + NADH => Glycerol 3-phosphate + NAD; catalysed by Glycerol-3-phosphate dehydrogenase [NAD(+)], cytoplasmic (GPD1)
2. Anteisotridecanoyl-CoA + Glycerol 3-phosphate => Coenzyme A + LysoPA(a-13:0/0:0); catalysed by Glycerol-3-phosphate acyltransferase (GPAM)
3. LysoPA(a-13:0/0:0) + Isopentadecanoyl-CoA => PA(a-13:0/i-15:0) + Coenzyme A; catalysed by 1-Acyl-sn-glycerol-3-phosphate acyltransferase epsilon (AGPAT5)
4. Cytidine triphosphate + PA(a-13:0/i-15:0) => Pyrophosphate + CDP-DG(a-13:0/i-15:0); catalysed by Phosphatidate cytidylyltransferase 2 (CDS2)
5. CDP-DG(a-13:0/i-15:0) + Glycerol 3-phosphate => PGP(a-13:0/i-15:0) + Cytidine monophosphate; catalysed by CDP-diacylglycerol--glycerol-3-phosphate 3-phosphatidyltransferase, mitochondrial (PGS1)

Proteins:
Glycerol-3-phosphate dehydrogenase [NAD(+)], cytoplasmic (GPD1, P21695); 1-Acyl-sn-glycerol-3-phosphate acyltransferase epsilon (AGPAT5, Q9NUQ2); Phosphatidate cytidylyltransferase 2 (CDS2, O95674); CDP-diacylglycerol--glycerol-3-phosphate 3-phosphatidyltransferase, mitochondrial (PGS1, Q32NB8); Phosphatidylglycerophosphatase and protein-tyrosine phosphatase 1 (PTPMT1, Q8WUK0); Cardiolipin synthase (CRLS1, Q9UJA2); Glycerol-3-phosphate acyltransferase

Genes in the diagram:
GPAM

Metabolites:
Anteisotridecanoyl-CoA; CDP-DG(a-13:0/i-15:0); CDP-DG(i-24:0/i-13:0); Coenzyme A; Cytidine monophosphate; Cytidine triphosphate; Dihydroxyacetone phosphate; Glycerol 3-phosphate; Hydrogen Ion; Isopentadecanoyl-CoA; LysoPA(a-13:0/0:0); NAD; NADH; PA(a-13:0/i-15:0); PG(16:0/16:0); PGP(a-13:0/i-15:0); Phosphate; Pyrophosphate; Water

References:
PMID 16678169, PMID 21173190, PMID 22409430, PMID 18238778, PMID 16460752, PMID 24549054, PMID 7772607, PMID 14702039, PMID 17974005